One subsystem of AGORA 1.03 Cloacibacillus evryensis DSM 19522, a genome-scale metabolic model of Cloacibacillus evryensis DSM 19522: 7 reactions and 9 genes.

1. 4-amino-5-hydroxymethyl-2-methylpyrimidine synthetase
   5-amino-1-(5-phospho-D-ribosyl)imidazole + H2O => 4-Amino-5-hydroxymethyl-2-methylpyrimidine + glycolaldehyde + 0.5 O2 + phosphate  (cytosol)
   Genes: g.216301.CDS.2660

2. hydroxyethylthiazole kinase, EC 2.7.1.50
   4-Methyl-5-(2-hydroxyethyl)-thiazole + ATP => 4-Methyl-5-(2-phosphoethyl)-thiazole + ADP + H+  (cytosol)
   Genes: g.216301.CDS.1972

3. thiamine-phosphate diphosphorylase, EC 2.5.1.3
   2-Methyl-4-amino-5-hydroxymethylpyrimidine diphosphate + 4-Methyl-5-(2-phosphoethyl)-thiazole + H+ => Diphosphate + Thiamin monophosphate  (cytosol)
   Genes: g.216301.CDS.2271

4. thiamine-phosphate kinase, EC 2.7.4.16
   ATP + Thiamin monophosphate => ADP + Thiamine diphosphate  (cytosol)
   Genes: g.216301.CDS.2302

5. phosphomethylpyrimidine kinase, EC 2.7.4.7
   4-Amino-2-methyl-5-phosphomethylpyrimidine + ATP => 2-Methyl-4-amino-5-hydroxymethylpyrimidine diphosphate + ADP  (cytosol)
   Genes: g.216301.CDS.2893

6. thiazole phosphate synthesis
   ATP + L-cysteine + 1-deoxy-D-xylulose 5-phosphate + L-tyrosine => 4-Hydroxy-benzyl alcohol + 4-Methyl-5-(2-phosphoethyl)-thiazole + L-alanine + AMP + CO2 + H2O + H+ + Diphosphate  (cytosol)
   Genes: unknown genes and (g.216301.CDS.542 or g.216301.CDS.2065) and unknown genes and g.216301.CDS.3187

7. Thiamin Pyrophosphokinase (Ec 2.7.6.2)
   ATP + Thiamin => AMP + H+ + Thiamine diphosphate  (cytosol)
   Genes: g.216301.CDS.2865

Subsystem: Thiamine metabolism